# Sulfur cycle - Sporomusa silvacetica
KEGG pathway ssid01320
Organism: Sporomusa silvacetica (Prokaryotes > Bacteria > other Bacillota > Sporomusa)
Genes are placed on KEGG's reference pathway by orthology. The organism may not use every step.
Only part of this genome's gene assignments is listed here.
Class: Pathway map

Reactions:
- Sulfate => Adenylyl sulfate. ATP + Sulfate <=> Diphosphate + Adenylyl sulfate (R00529, EC 2.7.7.4). Catalysed by bifunctional enzyme CysN/CysC: cysNC (SPSIL_026270); sulfate adenylyltransferase subunit 1: cysN (SPSIL_035670); sulfate adenylyltransferase subunit 2: cysD_1 (SPSIL_026260), cysD_2 (SPSIL_035680).
- Adenylyl sulfate => 3'-Phosphoadenylyl sulfate. ATP + Adenylyl sulfate <=> ADP + 3'-Phosphoadenylyl sulfate (R00509, EC 2.7.1.25). Catalysed by bifunctional enzyme CysN/CysC: cysNC.
- Adenylyl sulfate => Sulfite. AMP + Sulfite + FAD <=> Adenylyl sulfate + FADH2 (R08553, EC 1.8.99.2). Catalysed by adenylylsulfate reductase, subunit A: aprA (SPSIL_035700); adenylylsulfate reductase, subunit B: aprB (SPSIL_035690).
- Hydrogen sulfide => L-Cysteine. O-Acetyl-L-serine + Hydrogen sulfide <=> L-Cysteine + Acetate (R00897, EC 2.5.1.47). Catalysed by cysteine synthase: cysK1_1 (SPSIL_011390), cysK1_2 (SPSIL_012290), cysK1_3 (SPSIL_012370).

Modules complete in this genome:
- Cysteine biosynthesis, serine => cysteine (M00021)
